D-Glutamine and D-glutamate metabolism in Colwellia psychrerythraea 34H
Subsystem of KBase model GCF_000012325.1, a genome-scale metabolic model of Colwellia psychrerythraea 34H. It holds 3 reactions and 3 genes.
The model file names no subsystems; reactions are grouped by the subsystem or pathway that their identifiers have in BiGG, VMH, KEGG or MetaCyc, so a group may be only a fragment of its pathway.

reaction | equation | compartment | EC | gene rule | PMID
UDP-N-acetylmuramate:L-alanine ligase (ADP-forming) | ATP + L-Alanine + UDP-MurNAc => ADP + Phosphate + H+ + UDP-N-acetylmuramoyl-L-alanine | cytosol | 6.3.2.8 | CPS_RS20010 | -
UDP-N-acetylmuramoyl-L-alanine:D-glutamate ligase(ADP-forming) | ATP + D-Glutamate + UDP-N-acetylmuramoyl-L-alanine => ADP + Phosphate + H+ + UDP-N-acetylmuramoyl-L-alanyl-D-glutamate | cytosol | 6.3.2.9 | CPS_RS20025 | -
glutamate racemase | L-Glutamate <=> D-Glutamate | cytosol | 5.1.1.3 | CPS_RS05595 | -

Genes: CPS_RS20010, CPS_RS20025, CPS_RS05595